Pathway: Arginine and proline metabolism - Diaphorobacter sp. JS3050
KEGG pathway dij00330
Organism: Diaphorobacter sp. JS3050 (Prokaryotes > Bacteria > Betaproteobacteria > Diaphorobacter)
The steps and any description are KEGG's general ones. This genome's genes are matched to them by orthology.
Only part of this genome's gene assignments is listed here.
Class: Metabolism > Amino acid metabolism

[Proline degradation, proline => glutamate (module M00970, complete in this genome)]
1) L-Proline => (S)-1-Pyrroline-5-carboxylate. L-Proline + Quinone <=> (S)-1-Pyrroline-5-carboxylate + Hydroquinone (R01253, EC 1.5.5.2). Catalysed by RHH-type transcriptional regulator, proline utilization regulon repressor / proline dehydrogenase / delta 1-pyrroline-5-carboxylate dehydrogenase: putA (HND92_07985).
2) (S)-1-Pyrroline-5-carboxylate <=> L-Glutamate 5-semialdehyde. L-Glutamate 5-semialdehyde <=> (S)-1-Pyrroline-5-carboxylate + H2O (R03314). Non-enzymatic.
3) L-Glutamate 5-semialdehyde => L-Glutamate. L-Glutamate 5-semialdehyde + NADP+ + H2O <=> L-Glutamate + NADPH + H+ (R13148, EC 1.2.1.88). Catalysed by RHH-type transcriptional regulator, proline utilization regulon repressor / proline dehydrogenase / delta 1-pyrroline-5-carboxylate dehydrogenase: putA.

[Polyamine biosynthesis, arginine => agmatine => putrescine => spermidine (module M00133, partly present)]
1) L-Arginine => Agmatine. Reaction R00566.
2) Agmatine => Putrescine. Reaction R01157.
3) New starting compound: S-Adenosyl-L-methionine => S-Adenosylmethioninamine. S-Adenosyl-L-methionine + H+ <=> S-Adenosylmethioninamine + CO2 (R00178, EC 4.1.1.50). Catalysed by S-adenosylmethionine decarboxylase: speD (HND92_04925).
4) S-Adenosylmethioninamine + Putrescine => Spermidine. S-Adenosylmethioninamine + Putrescine <=> 5'-Methylthioadenosine + Spermidine (R01920, EC 2.5.1.16). Catalysed by spermidine synthase: speE (HND92_04920).

[Further reactions]
  L-Arginine => L-Ornithine. L-Arginine + H2O <=> L-Ornithine + Urea (R00551, EC 3.5.3.1). Catalysed by arginase: rocF (HND92_01255).
  L-Glutamate 5-semialdehyde => L-Glutamate. L-Glutamate 5-semialdehyde + NAD+ + H2O <=> L-Glutamate + NADH + H+ (R00245, EC 1.2.1.88). Catalysed by RHH-type transcriptional regulator, proline utilization regulon repressor / proline dehydrogenase / delta 1-pyrroline-5-carboxylate dehydrogenase: putA.
  (S)-1-Pyrroline-5-carboxylate => L-Glutamate. (S)-1-Pyrroline-5-carboxylate + NAD+ + 2 H2O <=> L-Glutamate + NADH + H+ (R00707, EC 1.2.1.88). Catalysed by RHH-type transcriptional regulator, proline utilization regulon repressor / proline dehydrogenase / delta 1-pyrroline-5-carboxylate dehydrogenase: putA.
  L-4-Hydroxyglutamate semialdehyde => L-erythro-4-Hydroxyglutamate. L-erythro-4-Hydroxyglutamate + NADH + H+ <=> L-4-Hydroxyglutamate semialdehyde + NAD+ + H2O (R05051, EC 1.2.1.88). Catalysed by RHH-type transcriptional regulator, proline utilization regulon repressor / proline dehydrogenase / delta 1-pyrroline-5-carboxylate dehydrogenase: putA.
  L-1-Pyrroline-3-hydroxy-5-carboxylate => L-erythro-4-Hydroxyglutamate. L-1-Pyrroline-3-hydroxy-5-carboxylate + NAD+ + 2 H2O <=> L-erythro-4-Hydroxyglutamate + NADH + H+ (R04444, EC 1.2.1.88). Catalysed by RHH-type transcriptional regulator, proline utilization regulon repressor / proline dehydrogenase / delta 1-pyrroline-5-carboxylate dehydrogenase: putA.
  L-1-Pyrroline-3-hydroxy-5-carboxylate => L-erythro-4-Hydroxyglutamate. L-1-Pyrroline-3-hydroxy-5-carboxylate + NADP+ + 2 H2O <=> L-erythro-4-Hydroxyglutamate + NADPH + H+ (R04445, EC 1.2.1.88). Catalysed by RHH-type transcriptional regulator, proline utilization regulon repressor / proline dehydrogenase / delta 1-pyrroline-5-carboxylate dehydrogenase: putA.

[Modules complete in this genome]
  Proline degradation, proline => glutamate (M00970)
